One subsystem of blankName (saracardoso/Metabolic_Models), a genome-scale metabolic model of Homo sapiens: 4034 reactions and 586 genes (part 15 of 21).

2845. Transport of 6-Oxo-Prostaglandin F1Alpha, Intracellular
   6-oxo-prostaglandin F1alpha [endoplasmic reticulum] ⇌ 6-oxo-prostaglandin F1alpha [cytosol]

2846. Transport of 5Beta-Cholestane-3Alpha, 7Alpha, 12Alpha, 24S, 25-Pentol, Active Transport
   ATP [cytosol] + H2O [cytosol] + 5beta-cholestane-3alpha,7alpha,12alpha,24s,25-pentol [cytosol] → ADP [cytosol] + H+ [cytosol] + Pi [cytosol] + 5beta-cholestane-3alpha,7alpha,12alpha,24s,25-pentol [extracellular]
   Genes: ABCB11 or ABCC3 or ABCC11 Closed in the default model.

2847. Active Transport of 8-Dehydrocholesterol
   ATP [cytosol] + H2O [cytosol] + 8-Dehydrocholesterol [cytosol] → ADP [cytosol] + H+ [cytosol] + Pi [cytosol] + 8-Dehydrocholesterol [extracellular] Closed in the default model.

2848. Transport of 8-Dehydrocholesterol, Diffusion
   8-Dehydrocholesterol [cytosol] → 8-Dehydrocholesterol [extracellular] Closed in the default model.

2849. Transport of Acetyl-Alanine
   N-acetyl-L-alanine [cytosol] → N-acetyl-L-alanine [extracellular] Closed in the default model.

2850. Transport of N-Acetyl-L-Asparagine
   N-acetyl-L-asparagine [cytosol] → N-acetyl-L-asparagine [extracellular] Closed in the default model.

2851. Transport for Beta-Hydroxy-Beta-Methylbutyrate
   beta-hydroxy-beta-methylbutyrate [cytosol] ⇌ beta-hydroxy-beta-methylbutyrate [extracellular]

2852. Transport of 6-Trans-Leukotriene B4, Active Transport
   6-trans-LTB4 [cytosol] + ATP [cytosol] + H2O [cytosol] → ADP [cytosol] + H+ [cytosol] + Pi [cytosol] + 6-trans-LTB4 [extracellular]
   Evidence: PMID 7966417

2853. Transport of Cis, Cis-11, 14-Eicosadienoyl Coenzyme A, Active Transport
   ATP [cytosol] + H2O [cytosol] + Cis,Cis-11,14-Eicosadienoic Acid [cytosol] → ADP [cytosol] + H+ [cytosol] + Pi [cytosol] + Cis,Cis-11,14-Eicosadienoic Acid [extracellular]
   Evidence: PMID 24653705, 9831619, 5555776, 23104810 Closed in the default model.

2854. Transport of Cis, Cis-11, 14-Eicosadienoyl Coenzyme A, Diffusion
   Cis,Cis-11,14-Eicosadienoic Acid [cytosol] ⇌ Cis,Cis-11,14-Eicosadienoic Acid [extracellular]

2855. Transport of Androsterone Sulfate
   androsterone sulfate [cytosol] ⇌ androsterone sulfate [extracellular]
   Evidence: PMID 20649839, 16317684

2856. Transport of 5, 12, 20-Trihete, Active Transport
   5,12,20-TriHETE [cytosol] + ATP [cytosol] + H2O [cytosol] → ADP [cytosol] + H+ [cytosol] + Pi [cytosol] + 5,12,20-TriHETE [extracellular]
   Evidence: PMID 7966417 Closed in the default model.

2857. Transport of Leukotriene B5, Active Transport
   ATP [cytosol] + H2O [cytosol] + leukotriene B5 [cytosol] → ADP [cytosol] + H+ [cytosol] + Pi [cytosol] + leukotriene B5 [extracellular]
   Evidence: PMID 7966417

2858. Intracellular Transport of Cortisone
   cortisone [endoplasmic reticulum] → cortisone [cytosol]
   Evidence: PMID 20649839, 16317684 Closed in the default model.

2859. Extracellular Transport of Cortisone
   cortisone [cytosol] ⇌ cortisone [extracellular]
   Evidence: PMID 20649839, 16317684

2860. Transport of Dodecanedioic Acid by FATP
   ATP [cytosol] + H2O [cytosol] + Dodecanedioic Acid [cytosol] → ADP [cytosol] + H+ [cytosol] + Pi [cytosol] + Dodecanedioic Acid [extracellular]
   Evidence: PMID 24653705, 9831619, 5555776, 23104810 Closed in the default model.

2861. Transport of Dodecanedioic Acid by Diffusion
   Dodecanedioic Acid [cytosol] ⇌ Dodecanedioic Acid [extracellular]

2862. Transport of N-Formimidoyl-L-Glutamate
   N-formimino-L-glutamate [cytosol] → N-formimino-L-glutamate [extracellular] Closed in the default model.

2863. Transport of Galactitol
   galactitol [cytosol] ⇌ galactitol [extracellular]

2864. Transport of Glycerol-2-Phosphate
   2 H+ [cytosol] + Glycerol 2-Phosphate [cytosol] → 2 H+ [extracellular] + Glycerol 2-Phosphate [extracellular] Closed in the default model.

2865. Transport of Methylmalonate, Antiport with Phsophate
   methylmalonate [cytosol] + Pi [extracellular] → Pi [cytosol] + methylmalonate [extracellular]
   Evidence: PMID 18213522 Closed in the default model.

2866. Transport of Hexadecanediocacid by FATP
   ATP [cytosol] + H2O [cytosol] + Hexadecanediocacid [cytosol] → ADP [cytosol] + H+ [cytosol] + Pi [cytosol] + Hexadecanediocacid [extracellular]
   Evidence: PMID 24653705, 9831619, 5555776, 23104810 Closed in the default model.

2867. Transport of Hexadecanediocacid by Diffusion
   Hexadecanediocacid [cytosol] ⇌ Hexadecanediocacid [extracellular]
   Evidence: PMID 10331655, 11478366

2868. Transport of Homogentisate
   homogentisate [cytosol] ⇌ homogentisate [extracellular]

2869. Transport of Homocitrulline
   Homocitrulline [cytosol] ⇌ Homocitrulline [extracellular]

2870. 3- (3-Hydroxyphenyl)Propionate Transport via Proton Symport, Reversible into Caco 2 Cells
   H+ [extracellular] + 3-(3-Hydroxy-Phenyl)Propionate [extracellular] ⇌ H+ [cytosol] + 3-(3-Hydroxy-Phenyl)Propionate [cytosol]
   Evidence: PMID 15479001, 12663291, 12739169

2871. Transport of Hexanoate, Peroxisome
   hexanoyl-CoA [peroxisome] → hexanoyl-CoA [cytosol] Closed in the default model.

2872. MAR00169
   hexanoyl-CoA [cytosol] ⇌ hexanoyl-CoA [mitochondria]
   Genes: DBI

2873. Transport of Hexanoate, Cytosol
   hexanoyl-CoA [cytosol] ⇌ hexanoyl-CoA [extracellular]

2874. Transport of W-Carboxy Leukotriene B4, Active Transport
   20-COOH-LTB4 [cytosol] + ATP [cytosol] + H2O [cytosol] → ADP [cytosol] + H+ [cytosol] + Pi [cytosol] + 20-COOH-LTB4 [extracellular]
   Evidence: PMID 7966417 Closed in the default model.

2875. Transport of W-Hydroxyl Leukotriene B4, Intracellular Transport
   20-OH-LTB4 [endoplasmic reticulum] + ATP [endoplasmic reticulum] + H2O [endoplasmic reticulum] → 20-OH-LTB4 [cytosol] + ADP [endoplasmic reticulum] + H+ [endoplasmic reticulum] + Pi [endoplasmic reticulum]
   Evidence: PMID 7966417 Closed in the default model.

2876. Transport of W-Hydroxyl Leukotriene B4, Active Transport
   20-OH-LTB4 [cytosol] + ATP [cytosol] + H2O [cytosol] → ADP [cytosol] + H+ [cytosol] + Pi [cytosol] + 20-OH-LTB4 [extracellular]
   Evidence: PMID 7966417 Closed in the default model.

2877. Transport of L-Pipecolic Acid by Sodium Symport, Extracellular
   Na+ [cytosol] + L-pipecolate [cytosol] ⇌ Na+ [extracellular] + L-pipecolate [extracellular]
   Evidence: PMID 7464982

2878. Transport of L-Pipecolic Acid by Sodium Symport, Intracellular
   Na+ [cytosol] + L-pipecolate [cytosol] ⇌ L-pipecolate [peroxisome] + Na+ [peroxisome]
   Evidence: PMID 7464982

2879. Transport of Lathosterol, Energy Dependant
   ATP [cytosol] + H2O [cytosol] + lathosterol [cytosol] → ADP [cytosol] + H+ [cytosol] + Pi [cytosol] + lathosterol [extracellular] Closed in the default model.

2880. Transport of Lathosterol, Diffusion
   lathosterol [cytosol] ⇌ lathosterol [extracellular]

2881. Transport of (R)-Mevalonate
   (R)-mevalonate [cytosol] ⇌ (R)-mevalonate [extracellular]
   Evidence: PMID 3643925

2882. Transport of N- (Omega)-Hydroxyarginine, Diffusion
   N-(omega)-hydroxyarginine [cytosol] → N-(omega)-hydroxyarginine [extracellular] Closed in the default model.

2883. Transport of Phenylacetate by Diffusion
   phenylacetate [cytosol] ⇌ phenylacetate [extracellular]

2884. Transport of Erythro-5-Hydroxy-L-Lysinium, Diffusion
   L-hydroxylysine [cytosol] ⇌ L-hydroxylysine [extracellular]

2885. Transport of O-Phospho-L-Serine, Diffusion
   3-phosphoserine [cytosol] ⇌ 3-phosphoserine [extracellular]

2886. Transport of L-Saccharopinate, Intracellular
   saccharopine [cytosol] → saccharopine [mitochondria] Closed in the default model.

2887. Transport of L-Saccharopinate, Extracellular
   saccharopine [cytosol] → saccharopine [extracellular] Closed in the default model.

2888. Transport of Sebacic Acid by Diffusion
   Sebacicacid [cytosol] ⇌ Sebacicacid [extracellular]
   Evidence: PMID 20086080, 16829065, 19801636, 10446294

2889. Transport of Suberic Acid by Diffusion
   Suberic Acid [cytosol] ⇌ Suberic Acid [extracellular]
   Evidence: PMID 20086080, 16829065, 19801636, 10446294

2890. Transport of Cis-5, 8-Tetradecadienoic Acid, Active Transport
   ATP [cytosol] + H2O [cytosol] + Cia-5,8, Tetradecadienoic Acid [cytosol] → ADP [cytosol] + H+ [cytosol] + Pi [cytosol] + Cia-5,8, Tetradecadienoic Acid [extracellular]
   Evidence: PMID 24653705, 9831619, 5555776, 23104810 Closed in the default model.

2891. Transport of Cis-5, 8-Tetradecadienoic Acid, Diffusion
   Cia-5,8, Tetradecadienoic Acid [cytosol] → Cia-5,8, Tetradecadienoic Acid [extracellular] Closed in the default model.

2892. Transport of L-Threonate by Active Transport
   ATP [cytosol] + H2O [cytosol] + threonate [cytosol] → ADP [cytosol] + H+ [cytosol] + Pi [cytosol] + threonate [extracellular]
   Evidence: PMID 10420182 Closed in the default model.

2893. Transport of Urocanate
   urocanate [cytosol] ⇌ urocanate [extracellular]

2894. Transport of W-Hydroxyl Arachidonic Acid, Intracellular
   10-HETE [endoplasmic reticulum] + ATP [endoplasmic reticulum] + H2O [endoplasmic reticulum] → 10-HETE [cytosol] + ADP [endoplasmic reticulum] + H+ [endoplasmic reticulum] + Pi [endoplasmic reticulum]
   Evidence: PMID 24653705, 9831619, 5555776, 23104810 Closed in the default model.

2895. Transport of Acetyl Isoleucine, Intracellular
   Acetyl Isoleucine (Chemspider Id: 9964364) [mitochondria] → Acetyl Isoleucine (Chemspider Id: 9964364) [cytosol] Closed in the default model.

2896. Transport of Acetyl Isoleucine, Extracellular
   Acetyl Isoleucine (Chemspider Id: 9964364) [cytosol] → Acetyl Isoleucine (Chemspider Id: 9964364) [extracellular] Closed in the default model.

2897. Transport of Acetyl Leucine, Intracellular
   N-Acetylleucine [mitochondria] → N-Acetylleucine [cytosol] Closed in the default model.

2898. Transport of Acetyl Leucine, Extracellular
   N-Acetylleucine [cytosol] → N-Acetylleucine [extracellular] Closed in the default model.

2899. Transport of Acetyl Homoserine, Intracellular
   Acetylhomoserine [mitochondria] → Acetylhomoserine [cytosol] Closed in the default model.

2900. Transport of Acetyl Homoserine, Extracellular
   Acetylhomoserine [cytosol] → Acetylhomoserine [extracellular] Closed in the default model.

2901. Transport of Phenylacetylglycine, Extracellular
   Phenylacetylglycine_phacgly [cytosol] → Phenylacetylglycine_phacgly [extracellular] Closed in the default model.

2902. Transport of Estriol
   ATP [cytosol] + estriol [cytosol] + H2O [cytosol] → ADP [cytosol] + estriol [extracellular] + H+ [cytosol] + Pi [cytosol]
   Evidence: PMID 19489700 Closed in the default model.

2903. P-Cresol Uptake into the Liver
   P-Cresol [extracellular] → P-Cresol [cytosol]
   Evidence: PMID 21343587 Closed in the default model.

2904. Transport of Trehalose, Reversible
   trehalose [extracellular] → trehalose [cytosol]
   Evidence: PMID 12065209 Closed in the default model.

2905. Transport of 16Alpha-Hydroxyestrone
   16alpha-hydroxyestrone [cytosol] ⇌ 16alpha-hydroxyestrone [extracellular]
   Evidence: PMID 24870542

2906. Transport of Maltotetraose, Reversible
   maltotetraose [extracellular] ⇌ maltotetraose [cytosol]
   Evidence: PMID 24870542

2907. Transport of 6,7-Dihydrobiopterin
   dihydrobiopterin [cytosol] ⇌ dihydrobiopterin [extracellular]
   Evidence: PMID 24870542

2908. Transport of AlaArgCys, Extracellular
   H+ [extracellular] + Alanyl-Arginyl-Cysteine [extracellular] → H+ [cytosol] + Alanyl-Arginyl-Cysteine [cytosol]
   Genes: SLC15A1 or SLC15A2 Closed in the default model.

2909. Transport of AlaArgGly, Extracellular
   H+ [extracellular] + Alanyl-Arginyl-Glycine [extracellular] → H+ [cytosol] + Alanyl-Arginyl-Glycine [cytosol]
   Genes: SLC15A1 or SLC15A2 Closed in the default model.

2910. Transport of AlaAsnLeu, Extracellular
   H+ [extracellular] + Alanyl-Asparaginyl-Leucine [extracellular] → H+ [cytosol] + Alanyl-Asparaginyl-Leucine [cytosol]
   Genes: SLC15A1 or SLC15A2 Closed in the default model.

2911. Transport of AlaGlyLys, Extracellular
   H+ [extracellular] + Alanyl-Glycyl-Lysine [extracellular] → H+ [cytosol] + Alanyl-Glycyl-Lysine [cytosol]
   Genes: SLC15A1 or SLC15A2 Closed in the default model.

2912. Transport of AlaHisAla, Extracellular
   H+ [extracellular] + Alanyl-Histidyl-Alanine [extracellular] → H+ [cytosol] + Alanyl-Histidyl-Alanine [cytosol]
   Genes: SLC15A1 or SLC15A2 Closed in the default model.

2913. Transport of AlaLysThr, Extracellular
   H+ [extracellular] + Alanyl-Lysine-Threonine [extracellular] → H+ [cytosol] + Alanyl-Lysine-Threonine [cytosol]
   Genes: SLC15A1 or SLC15A2 Closed in the default model.

2914. Transport of ArgAlaAla, Extracellular
   H+ [extracellular] + Arginyl-Alanyl-Alanine [extracellular] → H+ [cytosol] + Arginyl-Alanyl-Alanine [cytosol]
   Genes: SLC15A1 or SLC15A2 Closed in the default model.

2915. Transport of ArgAlaPhe, Extracellular
   H+ [extracellular] + Arginyl-Alanine-Phenylalanine [extracellular] → H+ [cytosol] + Arginyl-Alanine-Phenylalanine [cytosol]
   Genes: SLC15A1 or SLC15A2 Closed in the default model.

2916. Transport of ArgAlaThr, Extracellular
   H+ [extracellular] + Arginyl-Alanyl-Threonine [extracellular] → H+ [cytosol] + Arginyl-Alanyl-Threonine [cytosol]
   Genes: SLC15A1 or SLC15A2 Closed in the default model.

2917. Transport of ArgArg, Extracellular
   H+ [extracellular] + Arginyl-Arginine [extracellular] → H+ [cytosol] + Arginyl-Arginine [cytosol]
   Genes: SLC15A1 or SLC15A2 Closed in the default model.

2918. Transport of ArgArgLys, Extracellular
   H+ [extracellular] + Arginyl-Arginyl-Lysine [extracellular] → H+ [cytosol] + Arginyl-Arginyl-Lysine [cytosol]
   Genes: SLC15A1 or SLC15A2 Closed in the default model.

2919. Transport of ArgArgMet, Extracellular
   H+ [extracellular] + Arginyl-Arginyl-Metheonine [extracellular] → H+ [cytosol] + Arginyl-Arginyl-Metheonine [cytosol]
   Genes: SLC15A1 or SLC15A2 Closed in the default model.

2920. Transport of ArgCysGly, Extracellular
   H+ [extracellular] + Arginyl-Cystinyl-Glycine [extracellular] → H+ [cytosol] + Arginyl-Cystinyl-Glycine [cytosol]
   Genes: SLC15A1 or SLC15A2 Closed in the default model.

2921. Transport of ArgCysSer, Extracellular
   H+ [extracellular] + Arginyl-Cystinyl-Serine [extracellular] → H+ [cytosol] + Arginyl-Cystinyl-Serine [cytosol]
   Genes: SLC15A1 or SLC15A2 Closed in the default model.

2922. Transport of ArgGluGlu, Extracellular
   H+ [extracellular] + Arginyl-Glutamyl-Glutamate [extracellular] → H+ [cytosol] + Arginyl-Glutamyl-Glutamate [cytosol]
   Genes: SLC15A1 or SLC15A2 Closed in the default model.

2923. Transport of ArgGluPro, Extracellular
   H+ [extracellular] + Arginyl-Glutamyl-Proline [extracellular] → H+ [cytosol] + Arginyl-Glutamyl-Proline [cytosol]
   Genes: SLC15A1 or SLC15A2 Closed in the default model.

2924. Transport of ArgGlyGly, Extracellular
   H+ [extracellular] + Arginyl-Glycyl-Glycine [extracellular] → H+ [cytosol] + Arginyl-Glycyl-Glycine [cytosol]
   Genes: SLC15A1 or SLC15A2 Closed in the default model.

2925. Transport of ArgHisThr, Extracellular
   H+ [extracellular] + Arginyl-Histidyl-Threonine [extracellular] → H+ [cytosol] + Arginyl-Histidyl-Threonine [cytosol]
   Genes: SLC15A1 or SLC15A2 Closed in the default model.

2926. Transport of ArgLeuPhe, Extracellular
   H+ [extracellular] + Arginyl-Leucyl-Phenylalanine [extracellular] → H+ [cytosol] + Arginyl-Leucyl-Phenylalanine [cytosol]
   Genes: SLC15A1 or SLC15A2 Closed in the default model.

2927. Transport of ArgLysAsp, Extracellular
   H+ [extracellular] + Arginyl-Lysyl-Aspartate [extracellular] → H+ [cytosol] + Arginyl-Lysyl-Aspartate [cytosol]
   Genes: SLC15A1 or SLC15A2 Closed in the default model.

2928. Transport of ArgPheArg, Extracellular
   H+ [extracellular] + Arginyl-Phenylalanine-Arginine [extracellular] → H+ [cytosol] + Arginyl-Phenylalanine-Arginine [cytosol]
   Genes: SLC15A1 or SLC15A2 Closed in the default model.

2929. Transport of ArgProMet, Extracellular
   H+ [extracellular] + Arginyl-Prolyl-Methionine [extracellular] → H+ [cytosol] + Arginyl-Prolyl-Methionine [cytosol]
   Genes: SLC15A1 or SLC15A2 Closed in the default model.

2930. Transport of ArgProThr, Extracellular
   H+ [extracellular] + Arginyl-Prolyl-Threonine [extracellular] → H+ [cytosol] + Arginyl-Prolyl-Threonine [cytosol]
   Genes: SLC15A1 or SLC15A2 Closed in the default model.

2931. Transport of ArgSerSer, Extracellular
   H+ [extracellular] + Arginyl-Seryl-Serine [extracellular] → H+ [cytosol] + Arginyl-Seryl-Serine [cytosol]
   Genes: SLC15A1 or SLC15A2 Closed in the default model.

2932. Transport of ArgtyrVal, Extracellular
   H+ [extracellular] + Argtyrval [extracellular] → H+ [cytosol] + Argtyrval [cytosol]
   Genes: SLC15A1 or SLC15A2 Closed in the default model.

2933. Transport of ArgValCys, Extracellular
   H+ [extracellular] + Arginyl-Valyl-Cysteine [extracellular] → H+ [cytosol] + Arginyl-Valyl-Cysteine [cytosol]
   Genes: SLC15A1 or SLC15A2 Closed in the default model.

2934. Transport of ArgValTrp, Extracellular
   H+ [extracellular] + Arginyl-Valyl-Tryptophan [extracellular] → H+ [cytosol] + Arginyl-Valyl-Tryptophan [cytosol]
   Genes: SLC15A1 or SLC15A2 Closed in the default model.

2935. Transport of AsnAsnArg, Extracellular
   H+ [extracellular] + Asparaginyl-Asparaginyl-Arginine [extracellular] → H+ [cytosol] + Asparaginyl-Asparaginyl-Arginine [cytosol]
   Genes: SLC15A1 or SLC15A2 Closed in the default model.

2936. Transport of AsnCysCys, Extracellular
   H+ [extracellular] + Asparaginyl-Cysteinyl-Cysteine [extracellular] → H+ [cytosol] + Asparaginyl-Cysteinyl-Cysteine [cytosol]
   Genes: SLC15A1 or SLC15A2 Closed in the default model.

2937. Transport of AsnMetPro, Extracellular
   H+ [extracellular] + Asparaginyl-Methionyl-Proline [extracellular] → H+ [cytosol] + Asparaginyl-Methionyl-Proline [cytosol]
   Genes: SLC15A1 or SLC15A2 Closed in the default model.

2938. Transport of AsnPheAsp, Extracellular
   H+ [extracellular] + Asparaginyl-Phenylalanyl-Aspartate [extracellular] → H+ [cytosol] + Asparaginyl-Phenylalanyl-Aspartate [cytosol]
   Genes: SLC15A1 or SLC15A2 Closed in the default model.

2939. Transport of AsnPheCys, Extracellular
   H+ [extracellular] + Asparaginyl-Phenylalanyl-Cysteine [extracellular] → H+ [cytosol] + Asparaginyl-Phenylalanyl-Cysteine [cytosol]
   Genes: SLC15A1 or SLC15A2 Closed in the default model.

2940. Transport of AsntyrGly, Extracellular
   H+ [extracellular] + Asparaginyl-Tyrosyl-Glycine [extracellular] → H+ [cytosol] + Asparaginyl-Tyrosyl-Glycine [cytosol]
   Genes: SLC15A1 or SLC15A2 Closed in the default model.

2941. Transport of AsntyrPhe, Extracellular
   H+ [extracellular] + Asparaginyl-Tyrosyl-Phenylalanine [extracellular] → H+ [cytosol] + Asparaginyl-Tyrosyl-Phenylalanine [cytosol]
   Genes: SLC15A1 or SLC15A2 Closed in the default model.

2942. Transport of AsntyrThr, Extracellular
   H+ [extracellular] + Asparaginyl-Tyrosyl-Threonine [extracellular] → H+ [cytosol] + Asparaginyl-Tyrosyl-Threonine [cytosol]
   Genes: SLC15A1 or SLC15A2 Closed in the default model.

2943. Transport of AspAlaArg, Extracellular
   H+ [extracellular] + Asparaginyl-Alanyl-Arginine [extracellular] → H+ [cytosol] + Asparaginyl-Alanyl-Arginine [cytosol]
   Genes: SLC15A1 or SLC15A2 Closed in the default model.

2944. Transport of AspAsnGlu, Extracellular
   H+ [extracellular] + Aspartyl-Asparaginyl-Glutamate [extracellular] → H+ [cytosol] + Aspartyl-Asparaginyl-Glutamate [cytosol]
   Genes: SLC15A1 or SLC15A2 Closed in the default model.

2945. Transport of AspGlu, Extracellular
   H+ [extracellular] + Aspartyl-Glutamate [extracellular] → H+ [cytosol] + Aspartyl-Glutamate [cytosol]
   Genes: SLC15A1 or SLC15A2 Closed in the default model.

2946. Transport of AspGluPro, Extracellular
   H+ [extracellular] + Aspartyl-Glutamyl-Proline [extracellular] → H+ [cytosol] + Aspartyl-Glutamyl-Proline [cytosol]
   Genes: SLC15A1 or SLC15A2 Closed in the default model.

2947. Transport of AspGluTrp, Extracellular
   H+ [extracellular] + Aspartyl-Glutamyl-Tryptophan [extracellular] → H+ [cytosol] + Aspartyl-Glutamyl-Tryptophan [cytosol]
   Genes: SLC15A1 or SLC15A2 Closed in the default model.

2948. Transport of AspHisCys, Extracellular
   H+ [extracellular] + Aspartyl-Histidyl-Cysteine [extracellular] → H+ [cytosol] + Aspartyl-Histidyl-Cysteine [cytosol]
   Genes: SLC15A1 or SLC15A2 Closed in the default model.

2949. Transport of AspHisPro, Extracellular
   H+ [extracellular] + Aspartyl-Histidyl-Proline [extracellular] → H+ [cytosol] + Aspartyl-Histidyl-Proline [cytosol]
   Genes: SLC15A1 or SLC15A2 Closed in the default model.

2950. Transport of AspLysGlu, Extracellular
   H+ [extracellular] + Aspartyl-Lysyl-Glutamate [extracellular] → H+ [cytosol] + Aspartyl-Lysyl-Glutamate [cytosol]
   Genes: SLC15A1 or SLC15A2 Closed in the default model.

2951. Transport of AspLysHis, Extracellular
   H+ [extracellular] + Aspartyl-Lysyl-Histidine [extracellular] → H+ [cytosol] + Aspartyl-Lysyl-Histidine [cytosol]
   Genes: SLC15A1 or SLC15A2 Closed in the default model.

2952. Transport of AspMetAsp, Extracellular
   H+ [extracellular] + Aspartyl-Methionyl-Aspartate [extracellular] → H+ [cytosol] + Aspartyl-Methionyl-Aspartate [cytosol]
   Genes: SLC15A1 or SLC15A2 Closed in the default model.

2953. Transport of AspProLys, Extracellular
   H+ [extracellular] + Aspartyl-Prolyl-Lysine [extracellular] → H+ [cytosol] + Aspartyl-Prolyl-Lysine [cytosol]
   Genes: SLC15A1 or SLC15A2 Closed in the default model.

2954. Transport of AspValAsn, Extracellular
   H+ [extracellular] + Aspartyl-Valyl-Asparagine [extracellular] → H+ [cytosol] + Aspartyl-Valyl-Asparagine [cytosol]
   Genes: SLC15A1 or SLC15A2 Closed in the default model.

2955. Transport of CysAsnMet, Extracellular
   H+ [extracellular] + Cystyl-Asparaginyl-Methionine [extracellular] → H+ [cytosol] + Cystyl-Asparaginyl-Methionine [cytosol]
   Genes: SLC15A1 or SLC15A2 Closed in the default model.

2956. Transport of CysAspPhe, Extracellular
   H+ [extracellular] + Cystyl-Aspartyl-Phenylalanine [extracellular] → H+ [cytosol] + Cystyl-Aspartyl-Phenylalanine [cytosol]
   Genes: SLC15A1 or SLC15A2 Closed in the default model.

2957. Transport of CysCys, Extracellular
   H+ [extracellular] + Cystyl-Cysteine [extracellular] → H+ [cytosol] + Cystyl-Cysteine [cytosol]
   Genes: SLC15A1 or SLC15A2 Closed in the default model.

2958. Transport of CysGlnMet, Extracellular
   H+ [extracellular] + Cystyl-Glutaminyl-Methionine [extracellular] → H+ [cytosol] + Cystyl-Glutaminyl-Methionine [cytosol]
   Genes: SLC15A1 or SLC15A2 Closed in the default model.

2959. Transport of CysGluHis, Extracellular
   H+ [extracellular] + Cystyl-Glutamyl-Histidine [extracellular] → H+ [cytosol] + Cystyl-Glutamyl-Histidine [cytosol]
   Genes: SLC15A1 or SLC15A2 Closed in the default model.

2960. Transport of CysGluTrp, Extracellular
   H+ [extracellular] + Cystyl-Glutamyl-Tryptophan [extracellular] → H+ [cytosol] + Cystyl-Glutamyl-Tryptophan [cytosol]
   Genes: SLC15A1 or SLC15A2 Closed in the default model.

2961. Transport of CysLeuThr, Extracellular
   H+ [extracellular] + Cystyl-Leucyl-Threonine [extracellular] → H+ [cytosol] + Cystyl-Leucyl-Threonine [cytosol]
   Genes: SLC15A1 or SLC15A2 Closed in the default model.

2962. Transport of CysSerMet, Extracellular
   H+ [extracellular] + Cystyl-Seryl-Methionine [extracellular] → H+ [cytosol] + Cystyl-Seryl-Methionine [cytosol]
   Genes: SLC15A1 or SLC15A2 Closed in the default model.

2963. Transport of CystyrAsn, Extracellular
   H+ [extracellular] + Cystyl-Tyrosyl-Asparagine [extracellular] → H+ [cytosol] + Cystyl-Tyrosyl-Asparagine [cytosol]
   Genes: SLC15A1 or SLC15A2 Closed in the default model.

2964. Transport of GlnAsnGln, Extracellular
   H+ [extracellular] + Glutaminyl-Asparaginyl-Glutamine [extracellular] → H+ [cytosol] + Glutaminyl-Asparaginyl-Glutamine [cytosol]
   Genes: SLC15A1 or SLC15A2 Closed in the default model.

2965. Transport of GlnHisHis, Extracellular
   H+ [extracellular] + Glutaminyl-Histidyl-Histidine [extracellular] → H+ [cytosol] + Glutaminyl-Histidyl-Histidine [cytosol]
   Genes: SLC15A1 or SLC15A2 Closed in the default model.

2966. Transport of GlnHisLys, Extracellular
   H+ [extracellular] + Glutaminyl-Histidyl-Lysine [extracellular] → H+ [cytosol] + Glutaminyl-Histidyl-Lysine [cytosol]
   Genes: SLC15A1 or SLC15A2 Closed in the default model.

2967. Transport of GlnLysLys, Extracellular
   H+ [extracellular] + Glutaminyl-Lysyl-Lysine [extracellular] → H+ [cytosol] + Glutaminyl-Lysyl-Lysine [cytosol]
   Genes: SLC15A1 or SLC15A2 Closed in the default model.

2968. Transport of GlnLysTrp, Extracellular
   H+ [extracellular] + Glutaminyl-Lysyl-Tryptophan [extracellular] → H+ [cytosol] + Glutaminyl-Lysyl-Tryptophan [cytosol]
   Genes: SLC15A1 or SLC15A2 Closed in the default model.

2969. Transport of GlnProGlu, Extracellular
   H+ [extracellular] + Glutaminyl-Prolyl-Glutamate [extracellular] → H+ [cytosol] + Glutaminyl-Prolyl-Glutamate [cytosol]
   Genes: SLC15A1 or SLC15A2 Closed in the default model.

2970. Transport of GlnTrpGlu, Extracellular
   H+ [extracellular] + Glutaminyl-Tryptophanyl-Glutamate [extracellular] → H+ [cytosol] + Glutaminyl-Tryptophanyl-Glutamate [cytosol]
   Genes: SLC15A1 or SLC15A2 Closed in the default model.

2971. Transport of GlntyrLeu, Extracellular
   H+ [extracellular] + Glutaminyl-Tyrosyl-Leucine [extracellular] → H+ [cytosol] + Glutaminyl-Tyrosyl-Leucine [cytosol]
   Genes: SLC15A1 or SLC15A2 Closed in the default model.

2972. Transport of GluArgLeu, Extracellular
   H+ [extracellular] + Glutaminyl-Arginyl-Leucine [extracellular] → H+ [cytosol] + Glutaminyl-Arginyl-Leucine [cytosol]
   Genes: SLC15A1 or SLC15A2 Closed in the default model.

2973. Transport of GluAsnLeu, Extracellular
   H+ [extracellular] + Glutaminyl-Asparaginyl-Leucine [extracellular] → H+ [cytosol] + Glutaminyl-Asparaginyl-Leucine [cytosol]
   Genes: SLC15A1 or SLC15A2 Closed in the default model.

2974. Transport of GluGlu, Extracellular
   H+ [extracellular] + Glutamyl-Glutamate [extracellular] → H+ [cytosol] + Glutamyl-Glutamate [cytosol]
   Genes: SLC15A1 or SLC15A2 Closed in the default model.

2975. Transport of GluIleLys, Extracellular
   H+ [extracellular] + Glutamyl-Isoleucyl-Lysine [extracellular] → H+ [cytosol] + Glutamyl-Isoleucyl-Lysine [cytosol]
   Genes: SLC15A1 or SLC15A2 Closed in the default model.

2976. Transport of GluLeu, Extracellular
   H+ [extracellular] + Glutamyl-Leucine [extracellular] → H+ [cytosol] + Glutamyl-Leucine [cytosol]
   Genes: SLC15A1 or SLC15A2 Closed in the default model.

2977. Transport of GluMet, Extracellular
   H+ [extracellular] + Glutamyl-Methionine [extracellular] → H+ [cytosol] + Glutamyl-Methionine [cytosol]
   Genes: SLC15A1 or SLC15A2 Closed in the default model.

2978. Transport of GluMetHis, Extracellular
   H+ [extracellular] + Glutamyl-Methioninyl-Histidine [extracellular] → H+ [cytosol] + Glutamyl-Methioninyl-Histidine [cytosol]
   Genes: SLC15A1 or SLC15A2 Closed in the default model.

2979. Transport of GluThr, Extracellular
   H+ [extracellular] + Glutamyl-Threonine [extracellular] → H+ [cytosol] + Glutamyl-Threonine [cytosol]
   Genes: SLC15A1 or SLC15A2 Closed in the default model.

2980. Transport of GluThrLys, Extracellular
   H+ [extracellular] + Glutamyl-Threonyl-Lysine [extracellular] → H+ [cytosol] + Glutamyl-Threonyl-Lysine [cytosol]
   Genes: SLC15A1 or SLC15A2 Closed in the default model.

2981. Transport of GluTrpAla, Extracellular
   H+ [extracellular] + Glutamyl-Tryptophanyl-Alanine [extracellular] → H+ [cytosol] + Glutamyl-Tryptophanyl-Alanine [cytosol]
   Genes: SLC15A1 or SLC15A2 Closed in the default model.

2982. Transport of GlyHisAsn, Extracellular
   H+ [extracellular] + Glycyl-Histidyl-Asparagine [extracellular] → H+ [cytosol] + Glycyl-Histidyl-Asparagine [cytosol]
   Genes: SLC15A1 or SLC15A2 Closed in the default model.

2983. Transport of GlyHisLys, Extracellular
   H+ [extracellular] + Glycyl-Histidyl-Lysine [extracellular] → H+ [cytosol] + Glycyl-Histidyl-Lysine [cytosol]
   Genes: SLC15A1 or SLC15A2 Closed in the default model.

2984. Transport of GlyLysCys, Extracellular
   H+ [extracellular] + Glycyl-Lysyl-Cysteine [extracellular] → H+ [cytosol] + Glycyl-Lysyl-Cysteine [cytosol]
   Genes: SLC15A1 or SLC15A2 Closed in the default model.

2985. Transport of GlyLysPhe, Extracellular
   H+ [extracellular] + Glycyl-Lysyl-Phenylalanine [extracellular] → H+ [cytosol] + Glycyl-Lysyl-Phenylalanine [cytosol]
   Genes: SLC15A1 or SLC15A2 Closed in the default model.

2986. Transport of GlytyrLys, Extracellular
   H+ [extracellular] + Glycyl-Tyrosyl-Lysine [extracellular] → H+ [cytosol] + Glycyl-Tyrosyl-Lysine [cytosol]
   Genes: SLC15A1 or SLC15A2 Closed in the default model.

2987. Transport of GlyValHis, Extracellular
   H+ [extracellular] + Glycyl-Valyl-Histidine [extracellular] → H+ [cytosol] + Glycyl-Valyl-Histidine [cytosol]
   Genes: SLC15A1 or SLC15A2 Closed in the default model.

2988. Transport of HisArgCys, Extracellular
   H+ [extracellular] + Histidyl-Arginyl-Cysteine [extracellular] → H+ [cytosol] + Histidyl-Arginyl-Cysteine [cytosol]
   Genes: SLC15A1 or SLC15A2 Closed in the default model.

2989. Transport of HisArgSer, Extracellular
   H+ [extracellular] + Histidyl-Arginyl-Serine [extracellular] → H+ [cytosol] + Histidyl-Arginyl-Serine [cytosol]
   Genes: SLC15A1 or SLC15A2 Closed in the default model.

2990. Transport of HisAsp, Extracellular
   H+ [extracellular] + Histidyl-Aspartate [extracellular] → H+ [cytosol] + Histidyl-Aspartate [cytosol]
   Genes: SLC15A1 or SLC15A2 Closed in the default model.

2991. Transport of HisCysCys, Extracellular
   H+ [extracellular] + Histidyl-Cystyl-Cysteine [extracellular] → H+ [cytosol] + Histidyl-Cystyl-Cysteine [cytosol]
   Genes: SLC15A1 or SLC15A2 Closed in the default model.

2992. Transport of HisGlnAla, Extracellular
   H+ [extracellular] + Histidyl-Glutaminyl-Alanine [extracellular] → H+ [cytosol] + Histidyl-Glutaminyl-Alanine [cytosol]
   Genes: SLC15A1 or SLC15A2 Closed in the default model.

2993. Transport of HisGlu, Extracellular
   H+ [extracellular] + Histidyl-Glutamate [extracellular] → H+ [cytosol] + Histidyl-Glutamate [cytosol]
   Genes: SLC15A1 or SLC15A2 Closed in the default model.

2994. Transport of HisGluGln, Extracellular
   H+ [extracellular] + Histidyl-Glutamyl-Glutamine [extracellular] → H+ [cytosol] + Histidyl-Glutamyl-Glutamine [cytosol]
   Genes: SLC15A1 or SLC15A2 Closed in the default model.

2995. Transport of HisGlyLys, Extracellular
   H+ [extracellular] + Histidyl-Lysyl-Lysine [extracellular] → H+ [cytosol] + Histidyl-Lysyl-Lysine [cytosol]
   Genes: SLC15A1 or SLC15A2 Closed in the default model.

2996. Transport of HisHisLys, Extracellular
   H+ [extracellular] + Histidyl-Histidyl-Lysine [extracellular] → H+ [cytosol] + Histidyl-Histidyl-Lysine [cytosol]
   Genes: SLC15A1 or SLC15A2 Closed in the default model.

2997. Transport of HisLysAla, Extracellular
   H+ [extracellular] + Histidyl-Lysyl-Alanine [extracellular] → H+ [cytosol] + Histidyl-Lysyl-Alanine [cytosol]
   Genes: SLC15A1 or SLC15A2 Closed in the default model.

2998. Transport of HisLysGlu, Extracellular
   H+ [extracellular] + Histidyl-Lysyl-Glutamate [extracellular] → H+ [cytosol] + Histidyl-Lysyl-Glutamate [cytosol]
   Genes: SLC15A1 or SLC15A2 Closed in the default model.

2999. Transport of HisLysIle, Extracellular
   H+ [extracellular] + Histidyl-Lysyl-Isoleucine [extracellular] → H+ [cytosol] + Histidyl-Lysyl-Isoleucine [cytosol]
   Genes: SLC15A1 or SLC15A2 Closed in the default model.

3000. Transport of HisLysThr, Extracellular
   H+ [extracellular] + Histidyl-Lysyl-Threonine [extracellular] → H+ [cytosol] + Histidyl-Lysyl-Threonine [cytosol]
   Genes: SLC15A1 or SLC15A2 Closed in the default model.

3001. Transport of HisLysVal, Extracellular
   H+ [extracellular] + Histidyl-Lysyl-Valine [extracellular] → H+ [cytosol] + Histidyl-Lysyl-Valine [cytosol]
   Genes: SLC15A1 or SLC15A2 Closed in the default model.

3002. Transport of HisMet, Extracellular
   H+ [extracellular] + Histidyl-Methionine [extracellular] → H+ [cytosol] + Histidyl-Methionine [cytosol]
   Genes: SLC15A1 or SLC15A2 Closed in the default model.

3003. Transport of HisMetGln, Extracellular
   H+ [extracellular] + Histidyl-Methionyl-Glutamine [extracellular] → H+ [cytosol] + Histidyl-Methionyl-Glutamine [cytosol]
   Genes: SLC15A1 or SLC15A2 Closed in the default model.

3004. Transport of HisPheArg, Extracellular
   H+ [extracellular] + Histidyl-Phenylalanyl-Arginine [extracellular] → H+ [cytosol] + Histidyl-Phenylalanyl-Arginine [cytosol]
   Genes: SLC15A1 or SLC15A2 Closed in the default model.

3005. Transport of HisProLys, Extracellular
   H+ [extracellular] + Histidyl-Prolyl-Lysine [extracellular] → H+ [cytosol] + Histidyl-Prolyl-Lysine [cytosol]
   Genes: SLC15A1 or SLC15A2 Closed in the default model.

3006. Transport of HisTrpHis, Extracellular
   H+ [extracellular] + Histidyl-Tryptophanyl-Histidine [extracellular] → H+ [cytosol] + Histidyl-Tryptophanyl-Histidine [cytosol]
   Genes: SLC15A1 or SLC15A2 Closed in the default model.

3007. Transport of IleArgIle, Extracellular
   H+ [extracellular] + Isoleucyl-Arginyl-Isoleucine [extracellular] → H+ [cytosol] + Isoleucyl-Arginyl-Isoleucine [cytosol]
   Genes: SLC15A1 or SLC15A2 Closed in the default model.

3008. Transport of IleAsnHis, Extracellular
   H+ [extracellular] + Isoleucyl-Asparaginyl-Histidine [extracellular] → H+ [cytosol] + Isoleucyl-Asparaginyl-Histidine [cytosol]
   Genes: SLC15A1 or SLC15A2 Closed in the default model.

3009. Transport of IleAsp, Extracellular
   H+ [extracellular] + Isolecyl-Aspartate [extracellular] → H+ [cytosol] + Isolecyl-Aspartate [cytosol]
   Genes: SLC15A1 or SLC15A2 Closed in the default model.

3010. Transport of IleGlnGlu, Extracellular
   H+ [extracellular] + Isolecyl-Glutaminyl-Glutamate [extracellular] → H+ [cytosol] + Isolecyl-Glutaminyl-Glutamate [cytosol]
   Genes: SLC15A1 or SLC15A2 Closed in the default model.

3011. Transport of IleGlyArg, Extracellular
   H+ [extracellular] + Isolecyl-Glycyl-Arginine [extracellular] → H+ [cytosol] + Isolecyl-Glycyl-Arginine [cytosol]
   Genes: SLC15A1 or SLC15A2 Closed in the default model.

3012. Transport of IleProLys, Extracellular
   H+ [extracellular] + Isolecyl-Prolyl-Lysine [extracellular] → H+ [cytosol] + Isolecyl-Prolyl-Lysine [cytosol]
   Genes: SLC15A1 or SLC15A2 Closed in the default model.

3013. Transport of IleSerArg, Extracellular
   H+ [extracellular] + Isolecyl-Seryl-Arginine [extracellular] → H+ [cytosol] + Isolecyl-Seryl-Arginine [cytosol]
   Genes: SLC15A1 or SLC15A2 Closed in the default model.

3014. Transport of IleTrptyr, Extracellular
   H+ [extracellular] + Isolecyl-Tryptophanyl-Tyrosine [extracellular] → H+ [cytosol] + Isolecyl-Tryptophanyl-Tyrosine [cytosol]
   Genes: SLC15A1 or SLC15A2 Closed in the default model.

3015. Transport of LeuAlaArg, Extracellular
   H+ [extracellular] + Leucyl-Alanyl-Arginine [extracellular] → H+ [cytosol] + Leucyl-Alanyl-Arginine [cytosol]
   Genes: SLC15A1 or SLC15A2 Closed in the default model.

3016. Transport of LeuAsnAsp, Extracellular
   H+ [extracellular] + Leucyl-Asparaginyl-Aspartate [extracellular] → H+ [cytosol] + Leucyl-Asparaginyl-Aspartate [cytosol]
   Genes: SLC15A1 or SLC15A2 Closed in the default model.

3017. Transport of LeuAspLys, Extracellular
   H+ [extracellular] + Leucyl-Aspartyl-Lysine [extracellular] → H+ [cytosol] + Leucyl-Aspartyl-Lysine [cytosol]
   Genes: SLC15A1 or SLC15A2 Closed in the default model.

3018. Transport of LeuLeuTrp, Extracellular
   H+ [extracellular] + Leucyl-Leucyl-Tryptophan [extracellular] → H+ [cytosol] + Leucyl-Leucyl-Tryptophan [cytosol]
   Genes: SLC15A1 or SLC15A2 Closed in the default model.

3019. Transport of LeuPro, Extracellular
   H+ [extracellular] + Leucyl-Proline [extracellular] → H+ [cytosol] + Leucyl-Proline [cytosol]
   Genes: SLC15A1 or SLC15A2 Closed in the default model.

3020. Transport of LeuProArg, Extracellular
   H+ [extracellular] + Leucyl-Prolyl-Arginine [extracellular] → H+ [cytosol] + Leucyl-Prolyl-Arginine [cytosol]
   Genes: SLC15A1 or SLC15A2 Closed in the default model.

3021. Transport of LeuSerTrp, Extracellular
   H+ [extracellular] + Leucyl-Seryl-Tryptophan [extracellular] → H+ [cytosol] + Leucyl-Seryl-Tryptophan [cytosol]
   Genes: SLC15A1 or SLC15A2 Closed in the default model.

3022. Transport of LeuTrp, Extracellular
   H+ [extracellular] + Leucyl-Tryptophan [extracellular] → H+ [cytosol] + Leucyl-Tryptophan [cytosol]
   Genes: SLC15A1 or SLC15A2 Closed in the default model.

Subsystem: Transport reactions